FNEF8-bin_7_model_KBase_model (celawson87/reverseEcology): One carbon pool by folate
Organism: an organism or community that the file does not name
4 reactions and 5 genes.
The model file names no subsystems; reactions are grouped by the subsystem or pathway that their identifiers have in BiGG, VMH, KEGG or MetaCyc, so a group may be only a fragment of its pathway.

1. 5-methyltetrahydrofolate:NADP+ oxidoreductase, EC 1.5.1.20
   NADP + 5-Methyltetrahydrofolate <=> NADPH + H+ + 5-10-Methylenetetrahydrofolate  (cytosol_0)
   Genes: FNEF8-bin_7.genome.CDS.4010 or FNEF8-bin_7.genome.CDS.3378 or FNEF8-bin_7.genome.CDS.3881

2. 5-methyltetrahydrofolate:NAD+ oxidoreductase, EC 1.5.1.20
   NAD + 5-Methyltetrahydrofolate <=> NADH + H+ + 5-10-Methylenetetrahydrofolate  (cytosol_0)
   Genes: FNEF8-bin_7.genome.CDS.3881 or FNEF8-bin_7.genome.CDS.3378 or FNEF8-bin_7.genome.CDS.4010

3. 5-Formyltetrahydrofolate:L-glutamate N-formiminotransferase, EC 2.1.2.5
   L-Glutamate + 5-Formyltetrahydrofolate <=> H+ + Tetrahydrofolate + N-Formyl-L-glutamate  (cytosol_0)
   Genes: FNEF8-bin_7.genome.CDS.2518

4. 5-Formyltetrahydrofolate cyclo-ligase (ADP-forming), EC 6.3.3.2
   ATP + 5-Formyltetrahydrofolate => ADP + Phosphate + 5-10-Methenyltetrahydrofolate  (cytosol_0)
   Genes: FNEF8-bin_7.genome.CDS.2222

Genes: FNEF8-bin_7.genome.CDS.4010, FNEF8-bin_7.genome.CDS.3378, FNEF8-bin_7.genome.CDS.3881, FNEF8-bin_7.genome.CDS.2518, FNEF8-bin_7.genome.CDS.2222